One subsystem of AGORA2 Campylobacter coli LMG 23341, a genome-scale metabolic model of Campylobacter coli LMG 23341, version 2.01: 23 reactions and 15 genes.

1. dihydroxy-acid dehydratase (2,3-dihydroxy-3-methylbutanoate), EC 4.2.1.9
   (R)-2,3-Dihydroxy-3-methylbutanoate → 3-methyl-2-oxobutanoate + Water  (cytosol)
   Genes: 887304.3.885.peg

2. 3-methyl-2-oxobutanoate synthase, EC 2.3.3.13, 4.1.3.12
   3-Carboxy-3-hydroxy-4-methylpentanoate + Coenzyme A + proton ⇌ 3-methyl-2-oxobutanoate + Acetyl-CoA + Water  (cytosol)
   Genes: 887304.3.857.peg

3. Valine Transaminase, EC 2.6.1.42, 2.6.1.6
   2-Oxoglutarate + L-valine ⇌ 3-methyl-2-oxobutanoate + L-glutamate  (cytosol)
   Genes: 887304.3.129_18.peg

4. Isoleucine Transaminase, EC 2.6.1.42
   2-Oxoglutarate + L-isoleucine ⇌ 3-methyl-2-oxopentanoate + L-glutamate  (cytosol)
   Genes: 887304.3.129_18.peg

5. 2-oxoisovalerate dehydrogenase (acylating; 3-methyl-2-oxopentanoate), EC 1.2.1.25
   3-methyl-2-oxopentanoate + Coenzyme A + Nicotinamide adenine dinucleotide → 2-methylbutanoyl-CoA(4-) + Carbon dioxide + Nicotinamide adenine dinucleotide - reduced  (cytosol)

6. Leucine Transaminase, EC 2.6.1.42, 2.6.1.6, 2.6.1.67
   2-Oxoglutarate + L-leucine ⇌ 4-methyl-2-oxopentanoate + L-glutamate  (cytosol)
   Genes: 887304.3.129_18.peg

7. 2-oxoisovalerate dehydrogenase (acylating; 4-methyl-2-oxopentaoate), EC 1.2.1.25
   4-methyl-2-oxopentanoate + Coenzyme A + Nicotinamide adenine dinucleotide ⇌ Carbon dioxide + Isovaleryl-CoA + Nicotinamide adenine dinucleotide - reduced  (cytosol)

8. (2R,3S)-3-methylmalate:NAD+ oxidoreductase
   D-erythro-3-Methylmalate + Nicotinamide adenine dinucleotide → 2-Oxobutanoate + Carbon dioxide + Nicotinamide adenine dinucleotide - reduced  (cytosol)
   Genes: 887304.3.856.peg

9. (S)-2-Aceto-2-hydroxybutanoate pyruvate-lyase (carboxylating), EC 2.2.1.6
   2-Oxobutanoate + Hydroxy ethyl Thiamin diphosphate ⇌ (S)-2-Aceto-2-hydroxybutanoate + Thiamine diphosphate  (cytosol)
   Genes: 887304.3.523_6.peg or 887304.3.524_7.peg

10. (S)-2-Aceto-2-hydroxybutanoate isomerase, EC 1.1.1.86, 5.4.99.3
   (S)-2-Aceto-2-hydroxybutanoate ⇌ (R)-3-Hydroxy-3-methyl-2-oxopentanoate  (cytosol)
   Genes: (CCO77_RS04900 or WP_002806714.1) or (CCO77_RS04900 or WP_002806714.1)

11. (R)-2,3-Dihydroxy-3-methylpentanoate:NADP+ oxidoreductase, EC 1.1.1.86
   (R)-2,3-Dihydroxy-3-methylpentanoate + Nicotinamide adenine dinucleotide phosphate ⇌ (R)-3-Hydroxy-3-methyl-2-oxopentanoate + proton + Nicotinamide adenine dinucleotide phosphate - reduced  (cytosol)
   Genes: (WP_002806714.1 or CCO77_RS04900) or (WP_002806714.1 or CCO77_RS04900)

12. ketol-acid reductoisomerase (2-Acetolactate), EC 1.1.1.86
   (S)-2-Aceto-2-hydroxybutanoate + proton + Nicotinamide adenine dinucleotide phosphate - reduced ⇌ (R)-2,3-Dihydroxy-3-methylpentanoate + Nicotinamide adenine dinucleotide phosphate  (cytosol)
   Genes: 887304.3.713.peg

13. Dihydroxy-acid dehydratase (2,3-dihydroxy-3-methylpentanoate), EC 4.2.1.9
   (R)-2,3-Dihydroxy-3-methylpentanoate → 3-methyl-2-oxopentanoate + Water  (cytosol)
   Genes: 887304.3.885.peg

14. pyruvatethiamin diphosphate acetaldehydetransferase, EC 2.2.1.6
   proton + Pyruvate + Thiamine diphosphate → Carbon dioxide + Hydroxy ethyl Thiamin diphosphate  (cytosol)
   Genes: (CCO77_RS05855 and (CCO77_RS05850 or WP_002782017.1)) or FOC43_RS01170

15. 2-Acetolactate pyruvate-lyase (carboxylating), EC 2.2.1.6
   (S)-2-Acetolactate + Thiamine diphosphate ⇌ Hydroxy ethyl Thiamin diphosphate + Pyruvate  (cytosol)
   Genes: 887304.3.523_6.peg or 887304.3.524_7.peg

16. acetolactate synthase, EC 2.2.1.6
   proton + 2 Pyruvate → (S)-2-Acetolactate + Carbon dioxide  (cytosol)
   Genes: FOC43_RS01170

17. (S)-2-Acetolactate isomerase, EC 5.4.99.3, 1.1.1.86
   (S)-2-Acetolactate ⇌ 2-Oxo-3-hydroxyisovalerate  (cytosol)
   Genes: 887304.3.713.peg

18. ketol-acid reductoisomerase (2,3-dihydroxy-3-methylbutanoate), EC 1.1.1.86
   (R)-2,3-Dihydroxy-3-methylbutanoate + Nicotinamide adenine dinucleotide phosphate ⇌ 2-Oxo-3-hydroxyisovalerate + proton + Nicotinamide adenine dinucleotide phosphate - reduced  (cytosol)
   Genes: 887304.3.713.peg

19. ketol-acid reductoisomerase (2,3-dihydroxy-3-methylbutanoate), EC 1.1.1.86
   (R)-2,3-Dihydroxy-3-methylbutanoate + Nicotinamide adenine dinucleotide phosphate ⇌ (S)-2-Acetolactate + proton + Nicotinamide adenine dinucleotide phosphate - reduced  (cytosol)
   Genes: 887304.3.713.peg

20. 3-isopropylmalate dehydrogenase (EC 1.1.1.85)
   3-Carboxy-2-hydroxy-4-methylpentanoate + Nicotinamide adenine dinucleotide ⇌ 3-Carboxy-4-methyl-2-oxopentanoate + proton + Nicotinamide adenine dinucleotide - reduced  (cytosol)
   Genes: 887304.3.856.peg

21. 2-Oxo-4-methyl-3-carboxypentanoate decarboxylation, EC 1.1.1.85
   3-Carboxy-4-methyl-2-oxopentanoate + proton → 4-methyl-2-oxopentanoate + Carbon dioxide  (cytosol)

22. 3-isopropylmalate dehydratase, EC 4.2.1.33
   3-Carboxy-2-hydroxy-4-methylpentanoate ⇌ 2-Isopropylmaleate + Water  (cytosol)
   Genes: 887304.3.854_16.peg or 887304.3.855_15.peg

23. 2-isopropylmalate hydratase, EC 4.2.1.33
   2-Isopropylmaleate + Water ⇌ 3-Carboxy-3-hydroxy-4-methylpentanoate  (cytosol)
   Genes: 887304.3.854_16.peg or 887304.3.855_15.peg

Subsystem: Valine, leucine, and isoleucine metabolism